CL_bin_27_pep (JianfengLiu1/Biohydrogen_GEMs_iMeta): genome-scale metabolic model of an organism or community that the file does not name
File CL_bin_27_pep.xml in the GitHub repository JianfengLiu1/Biohydrogen_GEMs_iMeta.

The model has 979 reactions, 705 metabolites and 318 genes. Metabolites by compartment: cytosol 491, extracellular space 113, periplasm 101.
The model file names no subsystems; reactions are grouped by the subsystem or pathway that their identifiers have in BiGG, VMH, KEGG or MetaCyc, so a group may be only a fragment of its pathway.

Subsystems (reactions, genes):
- Reactions with no subsystem: 116, 4
- Nucleotide Salvage Pathway: 77, 32
- Transport, Inner Membrane: 66, 16
- Transport: 52, 30
- Glycerophospholipid metabolism: 51, 5
- Cofactor and Prosthetic Group Biosynthesis: 50, 37
- Alternate Carbon Metabolism: 41, 31
- Cell Envelope Biosynthesis: 35, 14
- Nucleotide Metabolism: 28, 8
- Transport, extracellular: 27, 8
- Transport, Outer Membrane Porin: 23, 0
- Purine and Pyrimidine Biosynthesis: 23, 18
- Glycolysis / Gluconeogenesis: 22, 21
- Arginine and proline metabolism: 15, 9
- Inorganic Ion Transport and Metabolism: 15, 6
- Pyrimidine metabolism: 15, 3
- Murein Recycling: 14, 8
- Membrane Lipid Metabolism: 12, 4
- Folate Metabolism: 11, 9
- Murein Biosynthesis: 11, 6
- Methionine Metabolism: 10, 9
- Threonine and Lysine Metabolism: 10, 6
- Tyrosine, Tryptophan, and Phenylalanine Metabolism: 10, 8
- Cofactor and Prosthetic Group Metabolism: 10, 7
- Pyruvate metabolism: 9, 11
- Fatty Acid Metabolism: 9, 1
- Exchange and demand reactions: 8, 0
- Butanoate metabolism: 8, 5
- Pentose phosphate pathway: 8, 8
- Metabolite Repair: 8, 2
- Alanine and Aspartate Metabolism: 7, 8
- Fatty acid activation: 7, 1
- Glycine and Serine Metabolism: 7, 12
- Glutamate metabolism: 7, 6
- Secondary transporters: 5, 3
- Purine metabolism: 5, 3
- Oxidative Phosphorylation: 5, 7
- Fructose and mannose metabolism: 5, 3
- Terpenoid backbone biosynthesis: 5, 3
- Histidine metabolism: 5, 5
- NAD Metabolism: 5, 4
- Cysteine Metabolism: 4, 6
- Valine, leucine and isoleucine degradation: 4, 3
- Glycine, serine and threonine metabolism: 4, 3
- Transport, Outer Membrane: 4, 1
- Amino acids and related molecules: 4, 3
- Fatty acid synthesis: 4, 5
- Amino Acid Metabolism: 4, 0
- Lipid Metabolism: 3, 1
- Lysine biosynthesis: 3, 1
- ATP-driven transport: 3, 2
- Redox Metabolism: 3, 1
- Galactose metabolism: 3, 2
- Central Metabolism: 3, 2
- Transport of unknown mechanism: 3, 0
- Stickland Reaction: 3, 2
- PHAs Metabolism: 2, 0
- Nucleotides and nucleic acids: 2, 3
- Citric Acid Cycle: 2, 3
- Aromatic Compound degradation: 2, 0
- Starch and sucrose metabolism: 2, 2
- Glyoxylate and dicarboxylate metabolism: 2, 2
- Polyprenyl Metabolism: 2, 1
- Glucan Metabolism: 2, 2
- Carbohydrate Metabolism: 2, 2
- Biomass and maintenance functions: 2, 2
- TCA cycle: 2, 2
- Anaplerotic Reactions: 2, 2
- Selenoamino acid metabolism: 2, 1
- Aminosugar metabolism: 2, 1
- Xylan Metabolism: 2, 1
- Heavy Metal Tolerance: 2, 1
- Fatty Acid Degradation: 1, 0
- Nucleotides: 1, 1
- Purine metabolism (De novo): 1, 1
- IMP Biosynthesis: 1, 1
- Sulfur metabolism: 1, 0
- Cell Envelope Biosynthesis, Cellulose Metabolism: 1, 1
- Lysine degradation: 1, 2
- Folate biosynthesis: 1, 1
- Glycerolipid metabolism: 1, 0
- Alternate Carbon and Nitrogen source, D Amino acids Metabolism: 1, 0
- Transport, solvent extrusion: 1, 1
- Iron uptake and metabolism: 1, 0
- Cholesterol metabolism: 1, 1
- One carbon pool by folate: 1, 1
- Nitrogen metabolism: 1, 1
- Amino acid metabolism: Alanine, Aspartate and Glutamate metabolism: 1, 0
- Glyoxylate Metabolism: 1, 1
- Glutathione metabolism: 1, 0
- Teichoic acid biosynthesis: 1, 1
- Lipids: 1, 5
- Fatty acid elongation: 1, 5
- Laminarine Metabolism: 1, 1
- Methylglyoxal Metabolism: 1, 1
- Oxidoreduction of electron transfer metabolites: 1, 3
- Nicotinate and nicotinamide metabolism: 1, 1
- Other: 1, 0
- Ubiquinone and other terpenoid-quinone biosynthesis: 1, 0
- Energy Production and Conversion: 1, 1
- Propanoate metabolism: 1, 1
- Amino acid metabolism: Proline and Arginine metabolism: 1, 0
- Phenylalanine, tyrosine and tryptophan biosynthesis: 1, 0
- ROS Detoxification: 1, 2
- Sulfur Cysteine and methionine metabolism: 1, 0
- PEP-dependent transporter: 1, 0
- Cell Wall/Membrane/Envelope Metabolism: 1, 0
- Amino sugar and nucleotide sugar metabolism: 1, 0
- Valine, leucine, and isoleucine metabolism: 1, 1
- Channel-type facilitator: 1, 1

Biomass reaction Biomass reaction: 0.000223 10-Formyltetrahydrofolate + 0.513689 L-Alanine + 0.000223 S-Adenosyl-L-methionine + 0.295792 L-Arginine + 0.241055 L-Asparagine + 0.241055 L-Aspartate + 54.1248 ATP + 0.005205 Calcium + 0.005205 Chloride + 0.000576 Coenzyme A + 0.0001 Co2+ + 0.133508 CTP + 0.000709 Copper + 0.09158 L-Cysteine + 0.026166 DATP + 0.027017 DCTP + 0.027017 DGTP + 0.026166 DTTP + 0.000223 Flavin adenine dinucleotide oxidized + 0.006715 Fe2+ + 0.007808 Iron (Fe3+) + 0.26316 L-Glutamine + 0.26316 L-Glutamate + 0.612638 Glycine + 0.215096 GTP + 48.6015 H2O + 0.094738 L-Histidine + 0.290529 L-Isoleucine + 0.195193 Potassium + 0.450531 L-Leucine + 0.343161 L-Lysine + 0.153686 L-Methionine + 0.008675 Magnesium + 0.000223 5,10-Methylenetetrahydrofolate + 0.000691 Manganese + 0.0001 Menaquinol 8 + 0.001831 Nicotinamide adenine dinucleotide + 0.000447 Nicotinamide adenine dinucleotide phosphate + 0.185265 L-Phenylalanine + 0.221055 L-Proline + 0.000223 Pyridoxal 5'-phosphate + 0.000223 Riboflavin C17H20N4O6 + 0.215792 L-Serine + 0.004338 Sulfate + 0.000223 5,6,7,8-Tetrahydrofolate + 0.000223 Thiamine diphosphate + 0.253687 L-Threonine + 0.056843 L-Tryptophan + 0.137896 L-Tyrosine + 0.1 Undecaprenyl-diphospho-N-acetylmuramoyl-(N-acetylglucosamine)-L-ala-D-glu-meso-2,6-diaminopimeloyl-D-ala-D-ala + 0.144104 UTP + 0.423162 L-Valine + 0.000341 Zinc => 53.95 ADP + 53.95 H+ + 53.9457 Phosphate + 0.773903 Diphosphate